Fatty acid degradation in Phaeobacter gallaeciensis (strain 2.10)
Subsystem of Path2Models BMID000000142247, a genome-scale metabolic model of Phaeobacter gallaeciensis (strain 2.10). It holds 24 reactions and 15 genes.
The model assigns no subsystems; reactions are grouped by the KEGG pathway of their KEGG reaction, so a group may be only a fragment of its pathway. Arrows are two-way because the pipeline did not curate directions.

1. (S)-3-Hydroxybutanoyl-CoA:NAD+ oxidoreductase (MNXR2899_i), EC 1.1.1.157, 1.1.1.211, 1.1.1.35
   H(+) + NADH(2-) + acetoacetyl-CoA(4-) <-> (S)-3-hydroxybutanoyl-CoA(4-) + NAD(+)  (intracellular)
   Genes: PGA2_c03660 or PGA2_c12020 or PGA2_c29670

2. (S)-3-Hydroxybutanoyl-CoA hydro-lyase (MNXR1863_i), EC 4.2.1.-, 4.2.1.116, 4.2.1.17, 4.2.1.55
   H2O + crotonoyl-CoA(4-) <-> (S)-3-hydroxybutanoyl-CoA(4-)  (intracellular)
   Genes: PGA2_c12020 or PGA2_c34680

3. (S)-3-Hydroxybutanoyl-CoA 3-epimerase (MNXR6494_i), EC 5.1.2.3
   (R)-3-hydroxybutanoyl-CoA(4-) <-> (S)-3-hydroxybutanoyl-CoA(4-)  (intracellular)
   Genes: PGA2_c12020

4. (S)-hydroxyhexanoyl-CoA:NAD+ oxidoreductase (MNXR2901_i), EC 1.1.1.211, 1.1.1.35
   H(+) + NADH(2-) + 3-oxohexanoyl-CoA <-> (S)-3-hydroxyhexanoyl-CoA + NAD(+)  (intracellular)
   Genes: PGA2_c03660 or PGA2_c12020

5. (S)-Hydroxyhexanoyl-CoA hydro-lyase (MNXR1866_i), EC 4.2.1.-, 4.2.1.17, 4.2.1.74
   H2O + trans-hex-2-enoyl-CoA <-> (S)-3-hydroxyhexanoyl-CoA  (intracellular)
   Genes: PGA2_c12020

6. (S)-hydroxyoctanoyl-CoA:NAD+ oxidoreductase (MNXR2902_i), EC 1.1.1.211, 1.1.1.35
   H(+) + NADH(2-) + 3-oxooctanoyl-CoA <-> (S)-3-hydroxyoctanoyl-CoA + NAD(+)  (intracellular)
   Genes: PGA2_c03660 or PGA2_c12020

7. (S)-Hydroxyoctanoyl-CoA hydro-lyase (MNXR1867_i), EC 4.2.1.17, 4.2.1.74
   H2O + trans-oct-2-enoyl-CoA <-> (S)-3-hydroxyoctanoyl-CoA  (intracellular)
   Genes: PGA2_c12020

8. (S)-hydroxydecanoyl-CoA:NAD+ oxidoreductase (MNXR2903_i), EC 1.1.1.211, 1.1.1.35
   H(+) + NADH(2-) + 3-oxodecanoyl-CoA <-> (S)-3-hydroxydecanoyl-CoA + NAD(+)  (intracellular)
   Genes: PGA2_c03660 or PGA2_c12020

9. (S)-Hydroxydecanoyl-CoA hydro-lyase (MNXR1868_i), EC 4.2.1.17, 4.2.1.74
   H2O + trans-dec-2-enoyl-CoA <-> (S)-3-hydroxydecanoyl-CoA  (intracellular)
   Genes: PGA2_c12020

10. (S)-3-hydroxydodecanoyl-CoA:NAD+ oxidoreductase (MNXR2904_i), EC 1.1.1.211, 1.1.1.35
   H(+) + NADH(2-) + 3-oxolauroyl-CoA <-> (S)-3-hydroxylauroyl-CoA + NAD(+)  (intracellular)
   Genes: PGA2_c03660 or PGA2_c12020

11. (S)-3-Hydroxydodecanoyl-CoA hydro-lyase (MNXR1869_i), EC 4.2.1.17, 4.2.1.74
   H2O + trans-dodec-2-enoyl-CoA(4-) <-> (S)-3-hydroxylauroyl-CoA  (intracellular)
   Genes: PGA2_c12020

12. primary_alcohol:NAD+ oxidoreductase (MNXR5765_i), EC 1.1.1.1, 1.1.1.71
   H(+) + NADH(2-) + aldehyde <-> NAD(+) + a primary alcohol  (intracellular)
   Genes: PGA2_c02100

13. Alkane,reduced-rubredoxin:oxygen 1-oxidoreductase (MNXR59350_i), EC 1.14.15.3
   A + dioxygen + a reduced rubredoxin <-> H2O + an oxidized rubredoxin + a primary alcohol  (intracellular)
   Genes: PGA2_c31810

14. Fatty acid,reduced rubredoxin:oxygen oxidoreductase (omega-hydroxylating) (MNXR59243_i), EC 1.14.15.3
   H2O + an oxidized rubredoxin + omega-hydroxy fatty acid <-> dioxygen + a reduced rubredoxin + fatty acid anion  (intracellular)
   Genes: PGA2_c31810

15. Fatty acid,reduced-flavoprotein:oxygen oxidoreductase (omega-hydroxylating) (MNXR59244_i), EC 1.14.15.3
   H2O + an oxidized flavoprotein + omega-hydroxy fatty acid <-> a reduced flavoprotein + dioxygen + fatty acid anion  (intracellular)
   Genes: PGA2_c31810

16. (S)-3-Hydroxytetradecanoyl-CoA:NAD+ oxidoreductase (MNXR2905_i), EC 1.1.1.211, 1.1.1.35
   H(+) + NADH(2-) + 3-oxotetradecanoyl-CoA <-> (S)-3-hydroxytetradecanoyl-CoA + NAD(+)  (intracellular)
   Genes: PGA2_c03660 or PGA2_c12020

17. (S)-3-Hydroxytetradecanoyl-CoA hydro-lyase (MNXR1870_i), EC 4.2.1.17, 4.2.1.74
   H2O + trans-tetradec-2-enoyl-CoA <-> (S)-3-hydroxytetradecanoyl-CoA  (intracellular)
   Genes: PGA2_c12020

18. (S)-3-Hydroxyhexadecanoyl-CoA:NAD+ oxidoreductase (MNXR2906_i), EC 1.1.1.211, 1.1.1.35
   H(+) + NADH(2-) + 3-oxopalmitoyl-CoA(4-) <-> NAD(+) + (S)-3-hydroxypalmitoyl-CoA  (intracellular)
   Genes: PGA2_c03660 or PGA2_c12020

19. (S)-3-Hydroxyhexadecanoyl-CoA hydro-lyase (MNXR1871_i), EC 4.2.1.17, 4.2.1.74
   H2O + (E)-hexadec-2-enoyl-CoA <-> (S)-3-hydroxypalmitoyl-CoA  (intracellular)
   Genes: PGA2_c12020

20. cis,cis-3,6-Dodecadienoyl-CoA delta3-cis-delta2-trans-isomerase (MNXR41664_i), EC 5.3.3.8
   trans,cis-Lauro-2,6-dienoyl-CoA <-> cis,cis-3,6-Dodecadienoyl-CoA  (intracellular)
   Genes: PGA2_c12020

21. butanoyl-CoA:acetyl-CoA C-butanoyltransferase (MNXR343_i), EC 2.3.1.155, 2.3.1.16, 2.3.1.9
   CoA + 3-oxohexanoyl-CoA <-> acetyl-CoA(4-) + butanoyl-CoA  (intracellular)
   Genes: PGA2_c02990 or PGA2_c03670 or PGA2_c12030 or PGA2_c31450 or PGA2_c32560

22. Acetyl-CoA:acetyl-CoA C-acetyltransferase (MNXR341_i), EC 2.3.1.16, 2.3.1.9
   CoA + acetoacetyl-CoA(4-) <-> 2 acetyl-CoA(4-)  (intracellular)
   Genes: PGA2_c02990 or PGA2_c03670 or PGA2_c12030 or PGA2_c31450 or PGA2_c32560

23. Glutaryl-CoA:(acceptor) 2,3-oxidoreductase (decarboxylating) (MNXR55598_i), EC 1.3.8.6, 1.3.99.7
   H(+) + CO(2) + crotonoyl-CoA(4-) + FADH2 <-> 2 H(+) + glutaryl-CoA(5-) + FAD  (intracellular)
   Genes: PGA2_c15580

24. Palmitate:CoA ligase (AMP-forming) (MNXR2003_i), EC 6.2.1.12, 6.2.1.3
   diphosphate(3-) + AMP + palmitoyl-CoA <-> palmitate + CoA + ATP  (intracellular)
   Genes: PGA2_c02220 or PGA2_c23610 or PGA2_c30900

Genes: PGA2_c03660, PGA2_c12020, PGA2_c29670, PGA2_c34680, PGA2_c02990, PGA2_c03670, PGA2_c12030, PGA2_c31450, PGA2_c32560, PGA2_c31810, PGA2_c02100, PGA2_c15580, PGA2_c02220, PGA2_c23610, PGA2_c30900